SRR9220310.asm1 (Gibbons-Lab/2021_microbiome_course_data): Propanoate metabolism
Organism: an organism or community that the file does not name
5 reactions and 5 genes.
The model file names no subsystems; reactions are grouped by the subsystem or pathway that their identifiers have in BiGG, VMH, KEGG or MetaCyc, so a group may be only a fragment of its pathway.

1. Acetoacetyl-CoA:acetate CoA-transferase, EC 6.2.1.16
   Acetoacetate + ATP + Coenzyme A → Acetoacetyl-CoA + AMP + Diphosphate  (cytosol)
   Genes: k141_44_8

2. Acetyl-CoA synthase (propionate), EC 6.2.1.17
   ATP + Coenzyme A + Propionate (n-C3:0) → AMP + Propanoyl-CoA + Diphosphate  (cytosol)
   Genes: k141_44_8 or k141_82_2

3. PACPT_1
   Coenzyme A + Propionyladenylate ⇌ AMP + Propanoyl-CoA  (cytosol)
   Genes: k141_82_2

4. Propionyl-CoA carboxylase, EC 6.4.1.3
   ATP + Bicarbonate + Propanoyl-CoA → ADP + H+ + (S)-Methylmalonyl-CoA + Phosphate  (cytosol)
   Genes: k141_100_16 or k141_100_17 or k141_80_35

5. APAT_1
   ATP + Propionate (n-C3:0) ⇌ Propionyladenylate + Diphosphate  (cytosol)
   Genes: k141_82_2